pstv7 (gregmedlock/psy_recon): Alanine, aspartate and glutamate metabolism
Organism: an organism or community that the file does not name
3 reactions and 4 genes.

reaction | equation | compartment | EC | gene rule | PMID
rxn08291_c: D-Amino acid dehydrogenase | FAD + H2O + D-Alanine => FADH2 + Pyruvate + NH3 | cytosol | 1.4.99.1 | PSPTO_0101 | -
rxn04092_c: D-amino acid oxidase | H2O + O2 + D-Alanine => H2O2 + Pyruvate + NH3 | cytosol | 1.4.3.3, 1.4.3.19 | PSPTO_1639 or PSPTOA0036 | -
rxn00342_c: L-asparaginase | H2O + L-Asparagine => L-Aspartate + NH3 | cytosol | 3.5.1.1, 3.5.1.38 | PSPTO_5501 | -